Generic genome-scale metabolic model of Homo sapiens (QuantitativeBiology/ai-hackathon-humangem): Beta oxidation of unsaturated fatty acids (n-9) (mitochondrial)
Organism: Homo sapiens
21 reactions and 12 genes.

1. medium-chain acyl-CoA dehydrogenase ((13Z)-docosenoyl-CoA), EC 1.3.8.7, 1.3.8.8, 1.3.8.9, 1.3.99.-
   (13Z)-docosenoyl-CoA + FAD -> FADH2 + trans,cis-2,13-docosadienoyl-CoA  (mitochondria)
   Genes: ACADVL or ACADL or ACADM or ACAD9

2. hydroxyacyl-CoA dehydrogenase trifunctional multienzyme complex, EC 4.2.1.17
   H2O + trans,cis-2,13-docosadienoyl-CoA -> 3(S)-hydroxy-13-cis-docosenoyl-CoA  (mitochondria)
   Genes: HADHA

3. 3-hydroxyacyl-CoA dehydrogenase (3(S)-hydroxy-13-cis-docosenoyl-CoA), EC 1.1.1.35, 1.1.1.211
   3(S)-hydroxy-13-cis-docosenoyl-CoA + NAD+ -> 3-oxo-13cis-docosenoyl-CoA + H+ + NADH  (mitochondria)
   Genes: HSD17B10 and HADHA and HADH

4. acetyl-CoA C-acyltransferase (3-oxo-13cis-docosenoyl-CoA), EC 2.3.1.16, 1.1.1.211
   3-oxo-13cis-docosenoyl-CoA + CoA -> (11Z)-eicosenoyl-CoA + acetyl-CoA  (mitochondria)
   Genes: HADHA and HADHB and ACAA2

5. medium-chain acyl-CoA dehydrogenase ((11Z)-eicosenoyl-CoA), EC 1.3.8.7, 1.3.8.8, 1.3.8.9, 1.3.99.-
   (11Z)-eicosenoyl-CoA + FAD -> FADH2 + trans,cis-2,11-eicosadienoyl-CoA  (mitochondria)
   Genes: ACADVL or ACADL or ACADM or ACAD9

6. hydroxyacyl-CoA dehydrogenase trifunctional multienzyme complex, EC 4.2.1.17
   H2O + trans,cis-2,11-eicosadienoyl-CoA -> 3(S)-hydroxy-11-cis-eicosenoyl-CoA  (mitochondria)
   Genes: HADHA

7. 3-hydroxyacyl-CoA dehydrogenase (3(S)-hydroxy-11-cis-eicosenoyl-CoA), EC 1.1.1.35, 1.1.1.211
   3(S)-hydroxy-11-cis-eicosenoyl-CoA + NAD+ -> 3-oxo-11-cis-eicosenoyl-CoA + H+ + NADH  (mitochondria)
   Genes: HSD17B10 and HADHA and HADH
   MetaNetX MNXR158656

8. acetyl-CoA C-acyltransferase (3-oxo-11-cis-eicosenoyl-CoA), EC 2.3.1.16, 1.1.1.211
   3-oxo-11-cis-eicosenoyl-CoA + CoA -> acetyl-CoA + oleoyl-CoA  (mitochondria)
   Genes: HADHA and HADHB and ACAA2
   MetaNetX MNXR158657

9. medium-chain acyl-CoA dehydrogenase (oleoyl-CoA), EC 1.3.8.7, 1.3.8.8, 1.3.8.9, 1.3.99.-
   FAD + oleoyl-CoA -> FADH2 + trans,cis-octadeca-2,9-dienoyl-CoA  (mitochondria)
   Genes: ACADVL or ACADL or ACADM or ACAD9
   Rhea 40871; MetaNetX MNXR130551

10. hydroxyacyl-CoA dehydrogenase trifunctional multienzyme complex, EC 4.2.1.17
   H2O + trans,cis-octadeca-2,9-dienoyl-CoA -> (S)-3-hydroxyoleyleoyl-CoA  (mitochondria)
   Genes: HADHA
   Rhea 47424; MetaNetX MNXR189548

11. 3-hydroxyacyl-CoA dehydrogenase ((S)-3-hydroxyoleyleoyl-CoA), EC 1.1.1.35, 1.1.1.211
   (S)-3-hydroxyoleyleoyl-CoA + NAD+ -> 3-oxooleoyl-CoA + H+ + NADH  (mitochondria)
   Genes: HSD17B10 and HADHA and HADH
   Rhea 47428; MetaNetX MNXR189309

12. acetyl-CoA C-acyltransferase (3-oxooleoyl-CoA), EC 2.3.1.16, 1.1.1.211
   3-oxooleoyl-CoA + CoA -> 7-hexadecenoyl-CoA + acetyl-CoA  (mitochondria)
   Genes: HADHA and HADHB and ACAA2
   Rhea 47400; MetaNetX MNXR189311

13. medium-chain acyl-CoA dehydrogenase (7-hexadecenoyl-CoA), EC 1.3.8.7, 1.3.8.8, 1.3.8.9, 1.3.99.-
   7-hexadecenoyl-CoA + FAD -> FADH2 + trans,cis-hexadeca-2,7-dienoyl-CoA  (mitochondria)
   Genes: ACADVL or ACADL or ACADM or ACAD9
   Evidence: PMID 1047780, 8973539, 11135616
   MetaNetX MNXR158658

14. hydroxyacyl-CoA dehydrogenase trifunctional multienzyme complex, EC 4.2.1.17
   H2O + trans,cis-hexadeca-2,7-dienoyl-CoA -> (S)-3-hydroxy-7-hexadecenoyl-CoA  (mitochondria)
   Genes: HADHA
   Evidence: PMID 9920399, 10407780, 9568246, 7923814
   MetaNetX MNXR158659

15. 3-hydroxyacyl-CoA dehydrogenase ((S)-3-hydroxy-7-hexadecenoyl-CoA), EC 1.1.1.35, 1.1.1.211
   (S)-3-hydroxy-7-hexadecenoyl-CoA + NAD+ -> 3-oxo-7-hexadecenoyl-CoA + H+ + NADH  (mitochondria)
   Genes: HSD17B10 and HADHA and HADH
   Evidence: PMID 7923814, 8319713, 11427448, 9920399
   MetaNetX MNXR158660

16. acetyl-CoA C-acyltransferase (3-oxo-7-hexadecenoyl-CoA), EC 2.3.1.16, 1.1.1.211
   3-oxo-7-hexadecenoyl-CoA + CoA -> 5-tetradecenoyl-CoA + acetyl-CoA  (mitochondria)
   Genes: HADHA and HADHB and ACAA2
   Evidence: PMID 7923814, 9920399, 9568246
   Rhea 47444; MetaNetX MNXR189313

17. medium-chain acyl-CoA dehydrogenase (5-tetradecenoyl-CoA), EC 1.3.8.7, 1.3.8.8, 1.3.8.9, 1.3.99.-
   5-tetradecenoyl-CoA + FAD -> FADH2 + trans,cis-myristo-2,5-dienoyl-CoA  (mitochondria)
   Genes: ACADVL or ACADL or ACADM or ACAD9
   Evidence: PMID 1047780, 8973539, 11135616
   MetaNetX MNXR158661

18. hydroxyacyl-CoA dehydrogenase trifunctional multienzyme complex, EC 4.2.1.17
   H2O + trans,cis-myristo-2,5-dienoyl-CoA -> cis-(3S)-hydroxytetradec-5-enoyl-CoA  (mitochondria)
   Genes: HADHA
   Evidence: PMID 9568246, 7923814, 9920399, 10407780
   Rhea 47452; MetaNetX MNXR123259

19. 3-hydroxyacyl-CoA dehydrogenase (cis-(3S)-hydroxytetradec-5-enoyl-CoA), EC 1.1.1.35, 1.1.1.211
   cis-(3S)-hydroxytetradec-5-enoyl-CoA + NAD+ -> 3-oxomyrist-5-enoyl-CoA + H+ + NADH  (mitochondria)
   Genes: HSD17B10 and HADHA and HADH
   Evidence: PMID 8319713, 11427448, 9920399, 7923814
   MetaNetX MNXR158663

20. acetyl-CoA C-acyltransferase (3-oxomyrist-5-enoyl-CoA), EC 2.3.1.16, 1.1.1.211
   3-oxomyrist-5-enoyl-CoA + CoA -> (3Z)-dodecenoyl-CoA + acetyl-CoA  (mitochondria)
   Genes: HADHA and HADHB and ACAA2
   Evidence: PMID 9920399, 9568246, 7923814
   MetaNetX MNXR158664

21. 3-cis-Dodecenoyl-CoA delta3-cis-delta2-trans-isomerase, EC 5.3.3.8, 5.3.3.-
   (2E)-dodecenoyl-CoA <-> (3Z)-dodecenoyl-CoA  (mitochondria)
   Genes: ECH1 or ECI1 or ECI2
   Evidence: PMID 8486162
   Rhea 23719, 23716; KEGG R04100; MetaNetX MNXR190888

Genes: ACADVL, ACADL, ACADM, ACAD9, HADHA, HSD17B10, HADH, HADHB, ACAA2, ECH1, ECI1, ECI2